AGORA2 Escherichia coli PA48: Heme synthesis
Organism: Escherichia coli PA48
9 reactions and 8 genes.

- Fe2+ + Protoporphyrin -> 2 proton + Protoheme in the cytosol. Ferrochelatase, Cytosol, encoded by BC52_RS21585.
- Farnesyl diphosphate + Water + Protoheme -> Heme O + Diphosphate in the cytosol. Heme O synthase (EC 2.5.1.-), encoded by BC52_RS21820.
- L-Glutamate 1-semialdehyde <-> 5-Amino-4-oxopentanoate in the cytosol. glutamate-1-semialdehyde aminotransferase (EC 5.4.3.8), encoded by BC52_RS23250.
- 2 5-Amino-4-oxopentanoate -> 2 Water + proton + Porphobilinogen in the cytosol. Porphobilinogen Synthase (EC 4.2.1.24), encoded by BC52_RS22115.
- Water + 4 Porphobilinogen -> Hydroxymethylbilane + 4 Ammonium in the cytosol. Hydroxymethylbilane Synthase (EC 2.5.1.61, 4.3.1.8), encoded by BC52_RS04405.
- Hydroxymethylbilane -> Water + Uroporphyrinogen III in the cytosol. Uroporphyrinogen-Iii Synthase (EC 4.2.1.75), encoded by BC52_RS04410.
- 4 proton + Uroporphyrinogen III -> 4 Carbon dioxide + Coproporphyrinogen III in the cytosol. Uroporphyrinogen Decarboxylase (Uroporphyrinogen Iii) (EC 4.1.1.37), encoded by BC52_RS03480.
- Coproporphyrinogen III + 2 proton + O2 -> 2 Carbon dioxide + 2 Water + Protoporphyrinogen IX in the cytosol. Coproporphyrinogen Oxidase (O2 Required) (EC 1.3.3.3), encoded by BC52_RS0125345.
- UroporphyrinogenI + 4 proton -> 4 Carbon dioxide + Coproporphyrinogen I in the cytosol. uroporphyrinogen decarboxylase (uroporphyrinogen I) (EC 4.1.1.37), encoded by BC52_RS03480.